Arginine biosynthesis - Desulfurococcus amylolyticus DSM 16532
KEGG pathway dfd00220
Organism: Desulfurococcus amylolyticus DSM 16532 (Prokaryotes > Archaea > Thermoproteota > Desulfurococcus)
Projected from a reference pathway through KEGG orthologs, so not all of it need apply to this organism.
Class: Metabolism > Amino acid metabolism

Reactions
  Ammonia => L-Glutamine. ATP + L-Glutamate + Ammonia <=> ADP + Orthophosphate + L-Glutamine (R00253, EC 6.3.1.2). Catalysed by glutamine synthetase: Desfe_0099.
  Carbamoyl phosphate => L-Citrulline. Carbamoyl phosphate + L-Ornithine <=> Orthophosphate + L-Citrulline (R01398, EC 2.1.3.3). Catalysed by ornithine carbamoyltransferase: Desfe_0212, Desfe_0305.
  L-Glutamate <=> Ammonia. L-Glutamate + NAD+ + H2O <=> 2-Oxoglutarate + Ammonia + NADH + H+ (R00243, EC 1.4.1.3). Catalysed by glutamate dehydrogenase (NAD(P)+): Desfe_0075.
  Ammonia <=> Carbamoyl phosphate. ATP + Ammonia + HCO3- <=> ADP + Carbamoyl phosphate + H2O (R00150, EC 2.7.2.2). Catalysed by carbamate kinase: Desfe_0107.
  L-Glutamate <=> Ammonia. L-Glutamate + NADP+ + H2O <=> 2-Oxoglutarate + Ammonia + NADPH + H+ (R00248, EC 1.4.1.3). Catalysed by glutamate dehydrogenase (NAD(P)+): Desfe_0075.
  L-Glutamine => Ammonia. L-Glutamine + H2O <=> L-Glutamate + Ammonia (R00256, EC 3.5.1.2). Catalysed by phosphoribosylformylglycinamidine synthase subunit PurQ / glutaminase: Desfe_0485.
  2-Oxoglutarate => L-Glutamate. L-Aspartate + 2-Oxoglutarate <=> Oxaloacetate + L-Glutamate (R00355, EC 2.6.1.1). Catalysed by aspartate aminotransferase: Desfe_0590.
